# Lysine biosynthesis - Escherichia coli O103:H2 12009 (EHEC)
KEGG pathway eoh00300
Organism: Escherichia coli O103:H2 12009 (EHEC) (Prokaryotes > Bacteria > Enterobacteria > Escherichia)
The steps and any description are KEGG's general ones. This genome's genes are matched to them by orthology.
Class: Metabolism > Amino acid metabolism

## Lysine biosynthesis, succinyl-DAP pathway, aspartate => lysine (module M00016, complete in this genome)
(1) L-Aspartate => 4-Phospho-L-aspartate. ATP + L-Aspartate <=> ADP + 4-Phospho-L-aspartate (R00480, EC 2.7.2.4). Catalysed by aspartate kinase: lysC (ECO103_4772); bifunctional aspartokinase / homoserine dehydrogenase 1: thrA (ECO103_0002); bifunctional aspartokinase / homoserine dehydrogenase 2: metL (ECO103_4697).
(2) 4-Phospho-L-aspartate => L-Aspartate 4-semialdehyde. L-Aspartate 4-semialdehyde + Orthophosphate + NADP+ <=> 4-Phospho-L-aspartate + NADPH + H+ (R02291, EC 1.2.1.11). Catalysed by aspartate-semialdehyde dehydrogenase: asd (ECO103_4154).
(3) L-Aspartate 4-semialdehyde => (2S,4S)-4-Hydroxy-2,3,4,5-tetrahydrodipicolinate. L-Aspartate 4-semialdehyde + Pyruvate <=> (2S,4S)-4-Hydroxy-2,3,4,5-tetrahydrodipicolinate + H2O (R10147, EC 4.3.3.7). Catalysed by 4-hydroxy-tetrahydrodipicolinate synthase: dapA (ECO103_2990).
(4) (2S,4S)-4-Hydroxy-2,3,4,5-tetrahydrodipicolinate => 2,3,4,5-Tetrahydrodipicolinate. 2,3,4,5-Tetrahydrodipicolinate + NAD+ + H2O <=> (2S,4S)-4-Hydroxy-2,3,4,5-tetrahydrodipicolinate + NADH + H+ (R04198, EC 1.17.1.8). Catalysed by 4-hydroxy-tetrahydrodipicolinate reductase: dapB (ECO103_0032). Alternatively: 2,3,4,5-Tetrahydrodipicolinate + NADP+ + H2O <=> (2S,4S)-4-Hydroxy-2,3,4,5-tetrahydrodipicolinate + NADPH + H+ (R04199, EC 1.17.1.8). Catalysed by 4-hydroxy-tetrahydrodipicolinate reductase: dapB.
(5) 2,3,4,5-Tetrahydrodipicolinate => N-Succinyl-2-L-amino-6-oxoheptanedioate. Succinyl-CoA + 2,3,4,5-Tetrahydrodipicolinate + H2O <=> CoA + N-Succinyl-2-L-amino-6-oxoheptanedioate (R04365, EC 2.3.1.117). Catalysed by 2,3,4,5-tetrahydropyridine-2,6-dicarboxylate N-succinyltransferase: dapD (ECO103_0164).
(6) N-Succinyl-2-L-amino-6-oxoheptanedioate <=> N-Succinyl-LL-2,6-diaminoheptanedioate. N-Succinyl-LL-2,6-diaminoheptanedioate + 2-Oxoglutarate <=> N-Succinyl-2-L-amino-6-oxoheptanedioate + L-Glutamate (R04475, EC 2.6.1.17). Catalysed by acetylornithine/N-succinyldiaminopimelate aminotransferase: argD (ECO103_4078).
(7) N-Succinyl-LL-2,6-diaminoheptanedioate => LL-2,6-Diaminoheptanedioate. N-Succinyl-LL-2,6-diaminoheptanedioate + H2O <=> Succinate + LL-2,6-Diaminoheptanedioate (R02734, EC 3.5.1.18). Catalysed by succinyl-diaminopimelate desuccinylase: dapE (ECO103_2981).
(8) LL-2,6-Diaminoheptanedioate <=> meso-2,6-Diaminoheptanedioate (R02735, EC 5.1.1.7). Catalysed by diaminopimelate epimerase: dapF (ECO103_4355).
(9) meso-2,6-Diaminoheptanedioate => L-Lysine. meso-2,6-Diaminoheptanedioate <=> L-Lysine + CO2 (R00451, EC 4.1.1.20). Catalysed by diaminopimelate decarboxylase: lysA (ECO103_3398).

## Further reactions
meso-2,6-Diaminoheptanedioate => UDP-N-acetylmuramoyl-L-alanyl-gamma-D-glutamyl-meso-2,6-diaminopimelate. ATP + UDP-N-acetylmuramoyl-L-alanyl-D-glutamate + meso-2,6-Diaminoheptanedioate <=> ADP + Orthophosphate + UDP-N-acetylmuramoyl-L-alanyl-gamma-D-glutamyl-meso-2,6-diaminopimelate (R02788, EC 6.3.2.13). Catalysed by UDP-N-acetylmuramoyl-L-alanyl-D-glutamate--2,6-diaminopimelate ligase: murE (ECO103_0087).
UDP-N-acetylmuramoyl-L-alanyl-gamma-D-glutamyl-meso-2,6-diaminopimelate => UDP-N-acetylmuramoyl-L-alanyl-D-glutamyl-6-carboxy-L-lysyl-D-alanyl-D-alanine. ATP + UDP-N-acetylmuramoyl-L-alanyl-gamma-D-glutamyl-meso-2,6-diaminopimelate + D-Alanyl-D-alanine <=> ADP + Orthophosphate + UDP-N-acetylmuramoyl-L-alanyl-D-glutamyl-6-carboxy-L-lysyl-D-alanyl-D-alanine (R04617, EC 6.3.2.10). Catalysed by UDP-N-acetylmuramoyl-tripeptide--D-alanyl-D-alanine ligase: murF (ECO103_0088).
L-Homoserine <=> L-Aspartate 4-semialdehyde. L-Homoserine + NAD+ <=> L-Aspartate 4-semialdehyde + NADH + H+ (R01773, EC 1.1.1.3). Catalysed by bifunctional aspartokinase / homoserine dehydrogenase 1: thrA; bifunctional aspartokinase / homoserine dehydrogenase 2: metL.
L-Homoserine <=> L-Aspartate 4-semialdehyde. L-Homoserine + NADP+ <=> L-Aspartate 4-semialdehyde + NADPH + H+ (R01775, EC 1.1.1.3). Catalysed by bifunctional aspartokinase / homoserine dehydrogenase 1: thrA; bifunctional aspartokinase / homoserine dehydrogenase 2: metL.

## Modules complete in this genome
Lysine biosynthesis, succinyl-DAP pathway, aspartate => lysine (M00016)
